A KEGG organism pathway
Organism: Thiolapillus brandeum (Prokaryotes > Bacteria > other Gammaproteobacteria > Thiolapillus) (part 3 of 7)
The steps and any description are KEGG's general ones. This genome's genes are matched to them by orthology.

[Reaction sequence 21]
2) Nitrite <=> Nitric oxide. Nitric oxide + H2O + Ferricytochrome c <=> Nitrite + Ferrocytochrome c + H+ (R00783, EC 1.7.2.1). Catalysed by nitrite reductase (NO-forming) / hydroxylamine reductase: TBH_C2675. Alternatively: Nitric oxide + H2O + Oxidized azurin <=> Nitrite + Reduced azurin + H+ (R00785, EC 1.7.2.1). Catalysed by nitrite reductase (NO-forming) / hydroxylamine reductase: TBH_C2675.
3) Nitric oxide <=> Nitrous oxide. 2 Nitric oxide + 2 Ferrocytochrome c + 2 H+ <=> Nitrous oxide + 2 Ferricytochrome c + H2O (R00294, EC 1.7.2.5). Catalysed by nitric oxide reductase subunit C: TBH_C2145; nitric oxide reductase subunit B: TBH_C2146.
4) Nitrous oxide <=> Nitrogen. Nitrogen + 2 Ferricytochrome c + H2O <=> Nitrous oxide + 2 Ferrocytochrome c + 2 H+ (R02804, EC 1.7.2.4). Catalysed by nitrous-oxide reductase: TBH_C0619.

[Reaction sequence 22]
1) beta-D-Glucose 6-phosphate <=> D-Glucono-1,5-lactone 6-phosphate. beta-D-Glucose 6-phosphate + NADP+ <=> D-Glucono-1,5-lactone 6-phosphate + NADPH + H+ (R02736, EC 1.1.1.363, 1.1.1.49). Catalysed by glucose-6-phosphate 1-dehydrogenase: TBH_C1742. Alternatively: beta-D-Glucose 6-phosphate + NAD+ <=> D-Glucono-1,5-lactone 6-phosphate + NADH + H+ (R10907, EC 1.1.1.363). Catalysed by glucose-6-phosphate 1-dehydrogenase: TBH_C1742.
2) D-Glucono-1,5-lactone 6-phosphate <=> 6-Phospho-D-gluconate. D-Glucono-1,5-lactone 6-phosphate + H2O <=> 6-Phospho-D-gluconate (R02035, EC 3.1.1.31). Catalysed by 6-phosphogluconolactonase: TBH_C1741.
3) 6-Phospho-D-gluconate <=> D-Ribulose 5-phosphate. 6-Phospho-D-gluconate + NADP+ <=> D-Ribulose 5-phosphate + CO2 + NADPH + H+ (R01528, EC 1.1.1.44). Catalysed by 6-phosphogluconate dehydrogenase: TBH_C0383. Alternatively: 6-Phospho-D-gluconate + NAD+ <=> D-Ribulose 5-phosphate + CO2 + NADH + H+ (R10221, EC 1.1.1.343). Catalysed by 6-phosphogluconate dehydrogenase: TBH_C0383.

[Reaction sequence 23]
1) Pantothenate <=> D-4'-Phosphopantothenate. ATP + Pantothenate <=> ADP + D-4'-Phosphopantothenate (R03018, EC 2.7.1.33). Catalysed by type III pantothenate kinase: TBH_C2657.
2) D-4'-Phosphopantothenate <=> (R)-4'-Phosphopantothenoyl-L-cysteine. CTP + D-4'-Phosphopantothenate + L-Cysteine <=> CMP + Diphosphate + (R)-4'-Phosphopantothenoyl-L-cysteine (R04231, EC 6.3.2.5). Catalysed by phosphopantothenoylcysteine decarboxylase / phosphopantothenate---cysteine ligase: TBH_C1018.
3) (R)-4'-Phosphopantothenoyl-L-cysteine <=> Pantetheine 4'-phosphate. (R)-4'-Phosphopantothenoyl-L-cysteine <=> Pantetheine 4'-phosphate + CO2 (R03269, EC 4.1.1.36). Catalysed by phosphopantothenoylcysteine decarboxylase / phosphopantothenate---cysteine ligase: TBH_C1018.
4) Pantetheine 4'-phosphate <=> Dephospho-CoA. ATP + Pantetheine 4'-phosphate <=> Diphosphate + Dephospho-CoA (R03035, EC 2.7.7.3). Catalysed by pantetheine-phosphate adenylyltransferase: TBH_C2040.
5) Dephospho-CoA <=> CoA. ATP + Dephospho-CoA <=> ADP + CoA (R00130, EC 2.7.1.24). Catalysed by dephospho-CoA kinase: TBH_C0573.

[Reaction sequence 24]
1) Pimeloyl-[acyl-carrier protein] <=> 8-Amino-7-oxononanoate. Pimeloyl-[acyl-carrier protein] + L-Alanine <=> 8-Amino-7-oxononanoate + Acyl-carrier protein + CO2 (R10124, EC 2.3.1.47). Catalysed by 8-amino-7-oxononanoate synthase: TBH_C2051.
2) New starting compound: Pimeloyl-CoA <=> 8-Amino-7-oxononanoate. Pimeloyl-CoA + L-Alanine <=> 8-Amino-7-oxononanoate + CoA + CO2 (R03210, EC 2.3.1.47). Catalysed by 8-amino-7-oxononanoate synthase: TBH_C2051.
3) 8-Amino-7-oxononanoate <=> 7,8-Diaminononanoate. S-Adenosyl-L-methionine + 8-Amino-7-oxononanoate <=> S-Adenosyl-4-methylthio-2-oxobutanoate + 7,8-Diaminononanoate (R03231, EC 2.6.1.62). Catalysed by adenosylmethionine---8-amino-7-oxononanoate aminotransferase: TBH_C1279.
4) 7,8-Diaminononanoate <=> Dethiobiotin. ATP + 7,8-Diaminononanoate + CO2 <=> ADP + Orthophosphate + Dethiobiotin (R03182, EC 6.3.3.3). Catalysed by dethiobiotin synthetase: TBH_C2048.
5) Dethiobiotin <=> Biotin. Dethiobiotin + Sulfur donor + 2 S-Adenosyl-L-methionine + 2 e- + 2 H+ <=> Biotin + 2 L-Methionine + 2 5'-Deoxyadenosine (R01078, EC 2.8.1.6). Catalysed by biotin synthase: TBH_C2052.

[Reaction sequence 25]
1) GTP <=> (8S)-3',8-Cyclo-7,8-dihydroguanosine 5'-triphosphate. GTP + S-Adenosyl-L-methionine + Reduced acceptor <=> (8S)-3',8-Cyclo-7,8-dihydroguanosine 5'-triphosphate + 5'-Deoxyadenosine + L-Methionine + Acceptor (R09394, EC 4.1.99.22). Catalysed by GTP 3',8-cyclase: TBH_C1736.
2) (8S)-3',8-Cyclo-7,8-dihydroguanosine 5'-triphosphate <=> Precursor Z. (8S)-3',8-Cyclo-7,8-dihydroguanosine 5'-triphosphate + H2O <=> Precursor Z + Diphosphate (R11372, EC 4.6.1.17). Catalysed by cyclic pyranopterin monophosphate synthase: TBH_C0099.
3) Precursor Z <=> Molybdopterin. Precursor Z + 2 Thiocarboxy-[sulfur-carrier protein] <=> Molybdopterin + 2 Sulfur-carrier protein (R09395, EC 2.8.1.12). Catalysed by molybdopterin synthase catalytic subunit: TBH_C2772.
4) Molybdopterin <=> Adenylated molybdopterin. ATP + Molybdopterin <=> Diphosphate + Adenylated molybdopterin (R09726, EC 2.7.7.75). Catalysed by molybdopterin adenylyltransferase: TBH_C0129.
5) Adenylated molybdopterin <=> Molybdoenzyme molybdenum cofactor. Adenylated molybdopterin + Molybdate <=> Molybdoenzyme molybdenum cofactor + AMP + H2O (R09735, EC 2.10.1.1). Catalysed by molybdopterin molybdotransferase: TBH_C0128.

[Reaction sequence 26]
1) D-Ribulose 5-phosphate <=> D-Arabinose 5-phosphate. D-Arabinose 5-phosphate <=> D-Ribulose 5-phosphate (R01530, EC 5.3.1.13). Catalysed by arabinose-5-phosphate isomerase: TBH_C0439.
2) D-Arabinose 5-phosphate <=> 3-Deoxy-D-manno-octulosonate 8-phosphate. 3-Deoxy-D-manno-octulosonate 8-phosphate + Orthophosphate <=> Phosphoenolpyruvate + D-Arabinose 5-phosphate + H2O (R03254, EC 2.5.1.55). Catalysed by 2-dehydro-3-deoxyphosphooctonate aldolase (KDO 8-P synthase): TBH_C1658.
3) 3-Deoxy-D-manno-octulosonate 8-phosphate <=> 3-Deoxy-D-manno-octulosonate. 3-Deoxy-D-manno-octulosonate 8-phosphate + H2O <=> 3-Deoxy-D-manno-octulosonate + Orthophosphate (R03350, EC 3.1.3.45). Catalysed by 3-deoxy-D-manno-octulosonate 8-phosphate phosphatase (KDO 8-P phosphatase): TBH_C0438.
4) 3-Deoxy-D-manno-octulosonate <=> CMP-3-deoxy-D-manno-octulosonate. CTP + 3-Deoxy-D-manno-octulosonate <=> Diphosphate + CMP-3-deoxy-D-manno-octulosonate (R03351, EC 2.7.7.38). Catalysed by 3-deoxy-manno-octulosonate cytidylyltransferase (CMP-KDO synthetase): TBH_C1570.

[Reaction sequence 27]
1) Glycine + Lipoylprotein <=> [Protein]-S8-aminomethyldihydrolipoyllysine + CO2 (R03425, EC 1.4.4.2). Catalysed by glycine cleavage system P protein (glycine dehydrogenase) subunit 1: TBH_C0133; glycine cleavage system P protein (glycine dehydrogenase) subunit 2: TBH_C0132.
2) [Protein]-S8-aminomethyldihydrolipoyllysine + Tetrahydrofolate <=> Dihydrolipoylprotein + 5,10-Methylenetetrahydrofolate + Ammonia (R04125, EC 2.1.2.10). Catalysed by glycine cleavage system T protein (aminomethyltransferase): TBH_C0135.
3) Dihydrolipoylprotein <=> Lipoylprotein. Dihydrolipoylprotein + NAD+ <=> Lipoylprotein + NADH + H+ (R03815, EC 1.8.1.4). Catalysed by dihydrolipoyl dehydrogenase: TBH_C1055, TBH_C1420.
4) From the substrate of step 2: Glycine + Tetrahydrofolate <=> Ammonia + 5,10-Methylenetetrahydrofolate. Glycine + Tetrahydrofolate + NAD+ <=> 5,10-Methylenetetrahydrofolate + Ammonia + CO2 + NADH + H+ (R01221, EC 1.4.1.27). Catalysed by glycine cleavage system P protein (glycine dehydrogenase) subunit 1: TBH_C0133; glycine cleavage system P protein (glycine dehydrogenase) subunit 2: TBH_C0132; dihydrolipoyl dehydrogenase: TBH_C1055, TBH_C1420; glycine cleavage system T protein (aminomethyltransferase): TBH_C0135; glycine cleavage system H protein: TBH_C0134.

[Reaction sequence 28]
1) 3-Methyl-2-oxobutanoic acid + Acetyl-CoA <=> alpha-Isopropylmalate. alpha-Isopropylmalate + CoA <=> Acetyl-CoA + 3-Methyl-2-oxobutanoic acid + H2O (R01213, EC 2.3.3.13). Catalysed by 2-isopropylmalate synthase: TBH_C1823.
2) alpha-Isopropylmalate => (2R,3S)-3-Isopropylmalate. alpha-Isopropylmalate <=> 2-Isopropylmaleate + H2O (R03968, EC 4.2.1.33). Catalysed by 3-isopropylmalate/(R)-2-methylmalate dehydratase large subunit: TBH_C1282; 3-isopropylmalate/(R)-2-methylmalate dehydratase small subunit: TBH_C1283. Then: (2R,3S)-3-Isopropylmalate <=> 2-Isopropylmaleate + H2O (R04001, EC 4.2.1.33). Catalysed by 3-isopropylmalate/(R)-2-methylmalate dehydratase large subunit: TBH_C1282; 3-isopropylmalate/(R)-2-methylmalate dehydratase small subunit: TBH_C1283.
3) (2R,3S)-3-Isopropylmalate <=> 4-Methyl-2-oxopentanoate. (2R,3S)-3-Isopropylmalate + NAD+ <=> (2S)-2-Isopropyl-3-oxosuccinate + NADH + H+ (R04426, EC 1.1.1.85). Catalysed by 3-isopropylmalate dehydrogenase: TBH_C1285. Then: 4-Methyl-2-oxopentanoate + CO2 <=> (2S)-2-Isopropyl-3-oxosuccinate (R01652). Non-enzymatic.

[Reaction sequence 29 (genes listed for only part of it)]
1) Acetyl-CoA <=> Malonyl-CoA. ATP + Acetyl-CoA + HCO3- <=> ADP + Orthophosphate + Malonyl-CoA (R00742, EC 6.4.1.2). Catalysed by acetyl-CoA carboxylase, biotin carboxylase subunit: TBH_C0010; acetyl-CoA carboxylase carboxyl transferase subunit alpha: TBH_C1167; acetyl-CoA carboxylase carboxyl transferase subunit beta: TBH_C1292; acetyl-CoA carboxylase biotin carboxyl carrier protein: TBH_C0011.
2) Malonyl-CoA <=> Malonyl-[acyl-carrier protein]. Malonyl-CoA + Acyl-carrier protein <=> CoA + Malonyl-[acyl-carrier protein] (R01626, EC 2.3.1.39). Catalysed by [acyl-carrier-protein] S-malonyltransferase: TBH_C1432.
3) From the substrate of step 1: Acetyl-CoA <=> Acetyl-[acyl-carrier protein]. Reaction R01624. No gene is listed for this step.
4) Acetyl-[acyl-carrier protein] + Malonyl-[acyl-carrier protein] <=> Acetoacetyl-[acp]. Reaction R04355 (TBH_C1116, TBH_C1435), as in step 1 of reaction sequence 1.
Alternative to steps 3-4: Acetyl-CoA + Malonyl-[acyl-carrier protein] <=> Acetoacetyl-[acp]. Acetyl-CoA + Malonyl-[acyl-carrier protein] <=> Acetoacetyl-[acp] + CoA + CO2 (R10707, EC 2.3.1.180). Catalysed by 3-oxoacyl-[acyl-carrier-protein] synthase III: TBH_C1431.

[Reaction sequence 30]
1) Sulfate <=> Adenylyl sulfate. ATP + Sulfate <=> Diphosphate + Adenylyl sulfate (R00529, EC 2.7.7.4). Catalysed by sulfate adenylyltransferase: TBH_C1496.
2) Adenylyl sulfate <=> Sulfite. AMP + Sulfite + FAD <=> Adenylyl sulfate + FADH2 (R08553, EC 1.8.99.2). Catalysed by adenylylsulfate reductase, subunit A: TBH_C0422; adenylylsulfate reductase, subunit B: TBH_C0421.
3) Sulfite <=> Protein-trisulfide. Protein-trisulfide + NAD+ + 3 H2O <=> Protein dithiol + Sulfite + NADH + H+ (R00861, EC 1.8.1.22). Catalysed by dissimilatory sulfite reductase alpha subunit: dsrA (TBH_C2462); dissimilatory sulfite reductase beta subunit: dsrB (TBH_C2461); dissimilatory sulfite reductase flavoprotein subunit: TBH_C2454.
4) Protein-trisulfide <=> Hydrogen sulfide. Hydrogen sulfide + Protein dithiol + 2 p-Benzoquinone <=> Protein-trisulfide + 2 Hydroquinone (R13227, EC 1.8.5.10). Catalysed by [DsrC]-trisulfide reductase subunit M: TBH_C2456; [DsrC]-trisulfide reductase subunit K: TBH_C2455; [DsrC]-trisulfide reductase subunit J: TBH_C2453; [DsrC]-trisulfide reductase subunit O: TBH_C2452; [DsrC]-trisulfide reductase subunit P: TBH_C2451.

[Reaction sequence 31]
1) Pyruvate + Thiamin diphosphate => 2-(alpha-Hydroxyethyl)thiamine diphosphate. Pyruvate + Thiamin diphosphate <=> 2-(alpha-Hydroxyethyl)thiamine diphosphate + CO2 (R00014, EC 1.2.4.1, 2.2.1.6). Catalysed by pyruvate dehydrogenase E1 component subunit alpha: TBH_C1768; pyruvate dehydrogenase E1 component subunit beta: TBH_C1769; pyruvate dehydrogenase E1 component: TBH_C1053; acetolactate synthase I/II/III large subunit: TBH_C1785, TBH_C1830; acetolactate synthase I/III small subunit: TBH_C1829.
2) 2-(alpha-Hydroxyethyl)thiamine diphosphate + Enzyme N6-(lipoyl)lysine <=> [Dihydrolipoyllysine-residue acetyltransferase] S-acetyldihydrolipoyllysine + Thiamin diphosphate (R03270, EC 1.2.4.1). Catalysed by pyruvate dehydrogenase E1 component subunit alpha: TBH_C1768; pyruvate dehydrogenase E1 component subunit beta: TBH_C1769; pyruvate dehydrogenase E1 component: TBH_C1053.
3) [Dihydrolipoyllysine-residue acetyltransferase] S-acetyldihydrolipoyllysine => Acetyl-CoA + Enzyme N6-(dihydrolipoyl)lysine. Acetyl-CoA + Enzyme N6-(dihydrolipoyl)lysine <=> CoA + [Dihydrolipoyllysine-residue acetyltransferase] S-acetyldihydrolipoyllysine (R02569, EC 2.3.1.12). Catalysed by pyruvate dehydrogenase E2 component (dihydrolipoyllysine-residue acetyltransferase): TBH_C1054, TBH_C1770.
Alternative to steps 1-3: Pyruvate <=> Acetyl-CoA. Pyruvate + CoA + NAD+ <=> Acetyl-CoA + CO2 + NADH + H+ (R00209, EC 1.2.1.104). Catalysed by pyruvate dehydrogenase E1 component subunit alpha: TBH_C1768; pyruvate dehydrogenase E1 component subunit beta: TBH_C1769; pyruvate dehydrogenase E1 component: TBH_C1053; dihydrolipoyl dehydrogenase: TBH_C1055, TBH_C1420; pyruvate dehydrogenase E2 component (dihydrolipoyllysine-residue acetyltransferase): TBH_C1054, TBH_C1770. Alternatively: 2 Reduced ferredoxin + Acetyl-CoA + CO2 + 2 H+ <=> 2 Oxidized ferredoxin + Pyruvate + CoA (R01196, EC 1.2.7.1). Catalysed by pyruvate-ferredoxin/flavodoxin oxidoreductase: TBH_C0804, TBH_C0894. Alternatively: Pyruvate + CoA + Oxidized flavodoxin <=> Acetyl-CoA + CO2 + Reduced flavodoxin (R10866, EC 1.2.8.1). Catalysed by pyruvate-ferredoxin/flavodoxin oxidoreductase: TBH_C0804, TBH_C0894.
4) Enzyme N6-(dihydrolipoyl)lysine <=> Enzyme N6-(lipoyl)lysine. Reaction R07618 (TBH_C1055, TBH_C1420), as in step 6 of reaction sequence 4.

[Reaction sequence 32]
1) D-Glucose 1-phosphate <=> dTDP-glucose. dTTP + D-Glucose 1-phosphate <=> Diphosphate + dTDP-glucose (R02328, EC 2.7.7.24). Catalysed by glucose-1-phosphate thymidylyltransferase: rfbA (TBH_C0114).
2) dTDP-glucose <=> dTDP-4-oxo-6-deoxy-D-glucose. dTDP-glucose <=> dTDP-4-oxo-6-deoxy-D-glucose + H2O (R06513, EC 4.2.1.46). Catalysed by dTDP-glucose 4,6-dehydratase: rfbB (TBH_C0113).
3) dTDP-4-oxo-6-deoxy-D-glucose <=> dTDP-4-dehydro-beta-L-rhamnose (R06514, EC 5.1.3.13). Catalysed by dTDP-4-dehydrorhamnose 3,5-epimerase: rfbC (TBH_C0115).
4) dTDP-4-dehydro-beta-L-rhamnose <=> dTDP-L-rhamnose. dTDP-L-rhamnose + NADP+ <=> dTDP-4-dehydro-beta-L-rhamnose + NADPH + H+ (R02777, EC 1.1.1.133). Catalysed by dTDP-4-dehydrorhamnose reductase: rfbD (TBH_C0116).

[Reaction sequence 33 (genes listed for only part of it)]
1) D-Glucose 1-phosphate <=> UDP-glucose. UTP + D-Glucose 1-phosphate <=> Diphosphate + UDP-glucose (R00289, EC 2.7.7.9). Catalysed by UTP--glucose-1-phosphate uridylyltransferase: TBH_C1956.
2) UDP-glucose <=> Amylose. Reaction R00292. No gene is listed for this step.
3) From the substrate of step 1: D-Glucose 1-phosphate <=> ADP-glucose. ATP + D-Glucose 1-phosphate <=> Diphosphate + ADP-glucose (R00948, EC 2.7.7.27). Catalysed by glucose-1-phosphate adenylyltransferase: glgC (TBH_C2273).
4) ADP-glucose <=> Amylose. ADP-glucose + Amylose <=> ADP + Amylose (R02421, EC 2.4.1.21). Catalysed by starch synthase: glgA (TBH_C2277).
5) Amylose <=> Starch (R02110, EC 2.4.1.18). Catalysed by 1,4-alpha-glucan branching enzyme: glgB (TBH_C2276).

[Reaction sequence 34]
1) Octanoyl-[acp] <=> [Lipoyl-carrier protein E2]-N6-octanoyl-L-lysine. Octanoyl-[acp] + Lipoyl-carrier protein E2 <=> [Lipoyl-carrier protein E2]-N6-octanoyl-L-lysine + Acyl-carrier protein (R12427, EC 2.3.1.181). Catalysed by lipoyl(octanoyl) transferase: TBH_C0255.
2) [Lipoyl-carrier protein E2]-N6-octanoyl-L-lysine <=> Enzyme N6-(dihydrolipoyl)lysine. [Lipoyl-carrier protein E2]-N6-octanoyl-L-lysine + [Fe-S] cluster scaffold protein carrying a [4Fe-4S]2+ cluster + 2 S-Adenosyl-L-methionine + 2 Reduced [2Fe-2S] ferredoxin + 8 H+ <=> Enzyme N6-(dihydrolipoyl)lysine + [Fe-S] cluster scaffold protein + 2 Hydrogen sulfide + 4 Fe2+ + 2 L-Methionine + 2 5'-Deoxyadenosine + 2 Oxidized [2Fe-2S] ferredoxin (R12423, EC 2.8.1.8). Catalysed by lipoyl synthase: TBH_C0254.
3) From the substrate of step 1: Octanoyl-[acp] <=> [Glycine cleavage system H]-N6-octanoyl-L-lysine. Octanoyl-[acp] + Glycine cleavage system H <=> [Glycine cleavage system H]-N6-octanoyl-L-lysine + Acyl-carrier protein (R12428, EC 2.3.1.181). Catalysed by lipoyl(octanoyl) transferase: TBH_C0255.
4) [Glycine cleavage system H]-N6-octanoyl-L-lysine <=> Dihydrolipoylprotein. [Glycine cleavage system H]-N6-octanoyl-L-lysine + [Fe-S] cluster scaffold protein carrying a [4Fe-4S]2+ cluster + 2 S-Adenosyl-L-methionine + 2 Reduced [2Fe-2S] ferredoxin + 8 H+ <=> Dihydrolipoylprotein + [Fe-S] cluster scaffold protein + 2 Hydrogen sulfide + 4 Fe2+ + 2 L-Methionine + 2 5'-Deoxyadenosine + 2 Oxidized [2Fe-2S] ferredoxin (R12424, EC 2.8.1.8). Catalysed by lipoyl synthase: TBH_C0254.

[Reaction sequence 35]
1) UDP-N-acetyl-alpha-D-glucosamine <=> UDP-N-acetyl-2-amino-2-deoxy-D-glucuronate. UDP-N-acetyl-alpha-D-glucosamine + 2 NAD+ + H2O <=> UDP-N-acetyl-2-amino-2-deoxy-D-glucuronate + 2 NADH + 2 H+ (R00421, EC 1.1.1.136). Catalysed by UDP-N-acetyl-D-glucosamine/UDP-N-acetyl-D-galactosamine dehydrogenase: TBH_C2546.
2) UDP-N-acetyl-2-amino-2-deoxy-D-glucuronate <=> UDP-N-acetyl-D-galactosaminuronic acid (R08706, EC 5.1.3.45). Catalysed by UDP-N-acetylglucosamine/UDP-N-acetyl-alpha-D-glucosaminouronate 4-epimerase: TBH_C2545.
3) From the substrate of step 1: UDP-N-acetyl-alpha-D-glucosamine <=> UDP-N-acetyl-D-galactosamine (R00418, EC 5.1.3.7). Catalysed by UDP-N-acetylglucosamine/UDP-N-acetyl-alpha-D-glucosaminouronate 4-epimerase: TBH_C2545.
4) UDP-N-acetyl-D-galactosamine <=> UDP-N-acetyl-D-galactosaminuronic acid. UDP-N-acetyl-D-galactosamine + 2 NAD+ + H2O <=> UDP-N-acetyl-D-galactosaminuronic acid + 2 NADH + 2 H+ (R06894, EC 1.1.1.-). Catalysed by UDP-N-acetyl-D-glucosamine/UDP-N-acetyl-D-galactosamine dehydrogenase: TBH_C2546.

[Reaction sequence 36]
1) 1,6-Anhydro-N-acetyl-beta-muramate <=> N-Acetylmuramic acid 6-phosphate. ATP + 1,6-Anhydro-N-acetyl-beta-muramate + H2O <=> ADP + N-Acetylmuramic acid 6-phosphate (R12755, EC 2.7.1.170). Catalysed by anhydro-N-acetylmuramic acid kinase: TBH_C2662.
2) N-Acetylmuramic acid 6-phosphate <=> N-Acetylmuramate. N-Acetylmuramic acid 6-phosphate + H2O <=> N-Acetylmuramate + Orthophosphate (R11785, EC 3.1.3.105). Catalysed by N-acetyl-D-muramate 6-phosphate phosphatase: TBH_C2138.
3) N-Acetylmuramate <=> N-Acetylmuramic acid alpha-1-phosphate. N-Acetylmuramate + ATP <=> N-Acetylmuramic acid alpha-1-phosphate + ADP (R11024, EC 2.7.1.221). Catalysed by N-acetylmuramate 1-kinase: TBH_C2647.
4) N-Acetylmuramic acid alpha-1-phosphate <=> UDP-N-acetylmuramate. N-Acetylmuramic acid alpha-1-phosphate + UTP <=> UDP-N-acetylmuramate + Diphosphate (R11025, EC 2.7.7.99). Catalysed by N-acetyl-alpha-D-muramate 1-phosphate uridylyltransferase: TBH_C0249.

[Reaction sequence 37]
1) L-Glutamate <=> L-Glutamyl 5-phosphate. ATP + L-Glutamate <=> ADP + L-Glutamyl 5-phosphate (R00239, EC 2.7.2.11). Catalysed by glutamate 5-kinase: TBH_C0979.
2) L-Glutamyl 5-phosphate <=> L-Glutamate 5-semialdehyde. L-Glutamate 5-semialdehyde + Orthophosphate + NADP+ <=> L-Glutamyl 5-phosphate + NADPH + H+ (R03313, EC 1.2.1.41). Catalysed by glutamate-5-semialdehyde dehydrogenase: proA (TBH_C2735).
3) L-Glutamate 5-semialdehyde <=> (S)-1-Pyrroline-5-carboxylate. L-Glutamate 5-semialdehyde <=> (S)-1-Pyrroline-5-carboxylate + H2O (R03314). Non-enzymatic.
4) (S)-1-Pyrroline-5-carboxylate <=> L-Proline. L-Proline + NADP+ <=> (S)-1-Pyrroline-5-carboxylate + NADPH + H+ (R01251, EC 1.5.1.2). Catalysed by pyrroline-5-carboxylate reductase: TBH_C2605.

[Reaction sequence 38]
1) Phosphatidate <=> CDP-diacylglycerol. CTP + Phosphatidate <=> Diphosphate + CDP-diacylglycerol (R01799, EC 2.7.7.41). Catalysed by phosphatidate cytidylyltransferase: TBH_C1156.
2) CDP-diacylglycerol <=> Phosphatidylserine. CDP-diacylglycerol + L-Serine <=> CMP + Phosphatidylserine (R01800, EC 2.7.8.8). Catalysed by CDP-diacylglycerol---serine O-phosphatidyltransferase: TBH_C1825.
3) Phosphatidylserine <=> Phosphatidylethanolamine. Phosphatidylserine <=> Phosphatidylethanolamine + CO2 (R02055, EC 4.1.1.65). Catalysed by phosphatidylserine decarboxylase: TBH_C0656.

[Reaction sequence 39]
1) Carbamoyl phosphate + L-Ornithine <=> L-Citrulline. Carbamoyl phosphate + L-Ornithine <=> Orthophosphate + L-Citrulline (R01398, EC 2.1.3.3). Catalysed by ornithine carbamoyltransferase: TBH_C0673.
2) L-Citrulline + L-Aspartate <=> N-(L-Arginino)succinate. ATP + L-Citrulline + L-Aspartate <=> AMP + Diphosphate + N-(L-Arginino)succinate (R01954, EC 6.3.4.5). Catalysed by argininosuccinate synthase: TBH_C2375.
3) N-(L-Arginino)succinate <=> L-Arginine + Fumarate. N-(L-Arginino)succinate <=> Fumarate + L-Arginine (R01086, EC 4.3.2.1). Catalysed by argininosuccinate lyase: TBH_C2551.

[Reaction sequence 40]
1) D-Fructose 6-phosphate <=> D-Mannose 6-phosphate. D-Mannose 6-phosphate <=> D-Fructose 6-phosphate (R00772, EC 5.3.1.8). Catalysed by mannose-1-phosphate guanylyltransferase / mannose-6-phosphate isomerase: TBH_C0589.
2) D-Mannose 6-phosphate <=> D-Mannose 1-phosphate (R01818, EC 5.4.2.8). Catalysed by phosphomannomutase: TBH_C1593; phosphomannomutase / phosphoglucomutase: TBH_C1019.
3) D-Mannose 1-phosphate <=> GDP-mannose. GTP + D-Mannose 1-phosphate <=> Diphosphate + GDP-mannose (R00885, EC 2.7.7.13). Catalysed by mannose-1-phosphate guanylyltransferase / mannose-6-phosphate isomerase: TBH_C0589.

[Reaction sequence 41]
1) L-Glutamate <=> gamma-L-Glutamyl-L-cysteine. ATP + L-Glutamate + L-Cysteine <=> ADP + Orthophosphate + gamma-L-Glutamyl-L-cysteine (R00894, EC 6.3.2.2). Catalysed by glutamate---cysteine ligase: TBH_C2258.
2) gamma-L-Glutamyl-L-cysteine <=> Glutathione. ATP + gamma-L-Glutamyl-L-cysteine + Glycine <=> ADP + Orthophosphate + Glutathione (R00497, EC 6.3.2.3). Catalysed by glutathione synthase: TBH_C2593.

[Reaction sequence 42]
1) Benzene <=> Phenol. Benzene + Oxygen + NADH + H+ <=> Phenol + NAD+ + H2O (R10042, EC 1.14.13.244). Catalysed by phenol/toluene 2-monooxygenase (NADH) P3/A3: TBH_C0908; phenol/toluene 2-monooxygenase (NADH) P1/A1: TBH_C0906; phenol/toluene 2-monooxygenase (NADH) P2/A2: TBH_C0907; phenol/toluene 2-monooxygenase (NADH) P4/A4: TBH_C0909; phenol/toluene 2-monooxygenase (NADH) P5/A5: TBH_C0910; phenol/toluene 2-monooxygenase (NADH) P0/A0: TBH_C0905.
2) Phenol <=> Catechol. Phenol + Oxygen + NADH + H+ <=> Catechol + NAD+ + H2O (R10043, EC 1.14.13.244). Catalysed by phenol/toluene 2-monooxygenase (NADH) P3/A3: TBH_C0908; phenol/toluene 2-monooxygenase (NADH) P1/A1: TBH_C0906; phenol/toluene 2-monooxygenase (NADH) P2/A2: TBH_C0907; phenol/toluene 2-monooxygenase (NADH) P4/A4: TBH_C0909; phenol/toluene 2-monooxygenase (NADH) P5/A5: TBH_C0910; phenol/toluene 2-monooxygenase (NADH) P0/A0: TBH_C0905.

[Reaction sequence 43]
1) Acetyl-CoA <=> Acetyl phosphate. Acetyl-CoA + Orthophosphate <=> CoA + Acetyl phosphate (R00230, EC 2.3.1.8). Catalysed by phosphate acetyltransferase: TBH_C0834.
2) Acetyl phosphate <=> Acetate. ATP + Acetate <=> ADP + Acetyl phosphate (R00315, EC 2.7.2.1). Catalysed by acetate kinase: TBH_C0833.

[Reaction sequence 44]
1) (S)-Malate <=> Pyruvate + CO2. (S)-Malate + NADP+ <=> Pyruvate + CO2 + NADPH + H+ (R00216, EC 1.1.1.40). Catalysed by malate dehydrogenase (oxaloacetate-decarboxylating)(NADP+): TBH_C0158.
2) Pyruvate <=> Phosphoenolpyruvate. ATP + Pyruvate + Orthophosphate <=> AMP + Phosphoenolpyruvate + Diphosphate (R00206, EC 2.7.9.1). Catalysed by pyruvate, orthophosphate dikinase: ppdK (TBH_C0699).

[Reaction sequence 45]
1) UDP-glucose <=> UDP-glucuronate. UDP-glucose + H2O + 2 NAD+ <=> UDP-glucuronate + 2 NADH + 2 H+ (R00286, EC 1.1.1.22). Catalysed by UDPglucose 6-dehydrogenase: TBH_C0734.
2) UDP-glucuronate <=> UDP-D-galacturonate (R01385, EC 5.1.3.6). Catalysed by UDP-glucuronate 4-epimerase: TBH_C0735.

[Reaction sequence 46 (genes listed for only part of it)]
1) Palmitoyl-CoA <=> trans-Hexadec-2-enoyl-CoA. Palmitoyl-CoA + FAD <=> trans-Hexadec-2-enoyl-CoA + FADH2 (R01279, EC 1.3.99.-). Catalysed by acyl-CoA dehydrogenase: TBH_C1746.
2) trans-Hexadec-2-enoyl-CoA <=> (S)-3-Hydroxyhexadecanoyl-CoA. (S)-3-Hydroxyhexadecanoyl-CoA <=> trans-Hexadec-2-enoyl-CoA + H2O (R04738, EC 4.2.1.17). Catalysed by 3-hydroxyacyl-CoA dehydrogenase / enoyl-CoA hydratase / 3-hydroxybutyryl-CoA epimerase: TBH_C1748.
3) (S)-3-Hydroxyhexadecanoyl-CoA <=> 3-Oxopalmitoyl-CoA. (S)-3-Hydroxyhexadecanoyl-CoA + NAD+ <=> 3-Oxopalmitoyl-CoA + NADH + H+ (R04737, EC 1.1.1.35). Catalysed by 3-hydroxyacyl-CoA dehydrogenase / enoyl-CoA hydratase / 3-hydroxybutyryl-CoA epimerase: TBH_C1748.
4) 3-Oxopalmitoyl-CoA <=> Tetradecanoyl-CoA + Acetyl-CoA. Reaction R03991. No gene is listed for this step.
5) Tetradecanoyl-CoA <=> trans-Tetradec-2-enoyl-CoA. Tetradecanoyl-CoA + FAD <=> trans-Tetradec-2-enoyl-CoA + FADH2 (R03990, EC 1.3.99.-). Catalysed by acyl-CoA dehydrogenase: TBH_C1746.
6) trans-Tetradec-2-enoyl-CoA <=> (S)-3-Hydroxytetradecanoyl-CoA. (S)-3-Hydroxytetradecanoyl-CoA <=> trans-Tetradec-2-enoyl-CoA + H2O (R04740, EC 4.2.1.17). Catalysed by 3-hydroxyacyl-CoA dehydrogenase / enoyl-CoA hydratase / 3-hydroxybutyryl-CoA epimerase: TBH_C1748.
7) (S)-3-Hydroxytetradecanoyl-CoA <=> 3-Oxotetradecanoyl-CoA. (S)-3-Hydroxytetradecanoyl-CoA + NAD+ <=> 3-Oxotetradecanoyl-CoA + NADH (R04739, EC 1.1.1.35). Catalysed by 3-hydroxyacyl-CoA dehydrogenase / enoyl-CoA hydratase / 3-hydroxybutyryl-CoA epimerase: TBH_C1748.
8) 3-Oxotetradecanoyl-CoA <=> Lauroyl-CoA + Acetyl-CoA. Reaction R03858. No gene is listed for this step.
9) Lauroyl-CoA <=> 2-trans-Dodecenoyl-CoA. Lauroyl-CoA + FAD <=> 2-trans-Dodecenoyl-CoA + FADH2 (R03857, EC 1.3.99.-). Catalysed by acyl-CoA dehydrogenase: TBH_C1746.
10) 2-trans-Dodecenoyl-CoA <=> (S)-3-Hydroxydodecanoyl-CoA. (S)-3-Hydroxydodecanoyl-CoA <=> 2-trans-Dodecenoyl-CoA + H2O (R04170, EC 4.2.1.17). Catalysed by 3-hydroxyacyl-CoA dehydrogenase / enoyl-CoA hydratase / 3-hydroxybutyryl-CoA epimerase: TBH_C1748.
11) (S)-3-Hydroxydodecanoyl-CoA <=> 3-Oxododecanoyl-CoA. (S)-3-Hydroxydodecanoyl-CoA + NAD+ <=> 3-Oxododecanoyl-CoA + NADH + H+ (R04741, EC 1.1.1.35). Catalysed by 3-hydroxyacyl-CoA dehydrogenase / enoyl-CoA hydratase / 3-hydroxybutyryl-CoA epimerase: TBH_C1748.
12) 3-Oxododecanoyl-CoA <=> Decanoyl-CoA + Acetyl-CoA. Reaction R04742. No gene is listed for this step.
13) Decanoyl-CoA <=> trans-Dec-2-enoyl-CoA. Decanoyl-CoA + FAD <=> trans-Dec-2-enoyl-CoA + FADH2 (R04754, EC 1.3.99.-). Catalysed by acyl-CoA dehydrogenase: TBH_C1746.
14) trans-Dec-2-enoyl-CoA <=> (S)-Hydroxydecanoyl-CoA. (S)-Hydroxydecanoyl-CoA <=> trans-Dec-2-enoyl-CoA + H2O (R04744, EC 4.2.1.17). Catalysed by 3-hydroxyacyl-CoA dehydrogenase / enoyl-CoA hydratase / 3-hydroxybutyryl-CoA epimerase: TBH_C1748.
15) (S)-Hydroxydecanoyl-CoA <=> 3-Oxodecanoyl-CoA. Reaction R04743. No gene is listed for this step.
16) 3-Oxodecanoyl-CoA <=> Octanoyl-CoA + Acetyl-CoA. Reaction R03778. No gene is listed for this step.
17) Octanoyl-CoA <=> trans-Oct-2-enoyl-CoA. Octanoyl-CoA + FAD <=> trans-Oct-2-enoyl-CoA + FADH2 (R03777, EC 1.3.99.-). Catalysed by acyl-CoA dehydrogenase: TBH_C1746.
18) trans-Oct-2-enoyl-CoA <=> (S)-3-Hydroxyoctanoyl-CoA. (S)-3-Hydroxyoctanoyl-CoA <=> trans-Oct-2-enoyl-CoA + H2O (R04746, EC 4.2.1.17). Catalysed by 3-hydroxyacyl-CoA dehydrogenase / enoyl-CoA hydratase / 3-hydroxybutyryl-CoA epimerase: TBH_C1748.
19) (S)-3-Hydroxyoctanoyl-CoA <=> 3-Oxooctanoyl-CoA. (S)-3-Hydroxyoctanoyl-CoA + NAD+ <=> 3-Oxooctanoyl-CoA + NADH + H+ (R04745, EC 1.1.1.35). Catalysed by 3-hydroxyacyl-CoA dehydrogenase / enoyl-CoA hydratase / 3-hydroxybutyryl-CoA epimerase: TBH_C1748.
20) 3-Oxooctanoyl-CoA <=> Hexanoyl-CoA + Acetyl-CoA. Reaction R04747. No gene is listed for this step.
21) Hexanoyl-CoA <=> trans-Hex-2-enoyl-CoA. Hexanoyl-CoA + FAD <=> trans-Hex-2-enoyl-CoA + FADH2 (R04751, EC 1.3.99.-). Catalysed by acyl-CoA dehydrogenase: TBH_C1746.

Name of this pathway: Metabolic pathways - Thiolapillus brandeum
KEGG pathway tbn01100
